Glyoxylate and dicarboxylate metabolism in Ralstonia solanacearum (strain Po82)
Subsystem of Path2Models BMID000000142090, a genome-scale metabolic model of Ralstonia solanacearum (strain Po82). It holds 32 reactions and 48 genes.
The model assigns no subsystems; reactions are grouped by the KEGG pathway of their KEGG reaction, so a group may be only a fragment of its pathway. Arrows are two-way because the pipeline did not curate directions.

- H2O + cis-aconitate(3-) ⇌ isocitrate(3-) in the intracellular. isocitrate hydro-lyase (cis-aconitate-forming) (EC 4.2.1.3), encoded by RSPO_c01433 or RSPO_m00103 or RSPO_m00179.
- isocitrate(3-) ⇌ succinate(2-) + glyoxylate in the intracellular. isocitrate glyoxylate-lyase (succinate-forming) (EC 4.1.3.1), encoded by RSPO_c01997.
- H2O + acetyl-CoA(4-) + glyoxylate ⇌ H(+) + CoA + (S)-malate in the intracellular. acetyl-CoA:glyoxylate C-acetyltransferase (thioester-hydrolysing, carboxymethyl-forming) (EC 2.3.3.9, 4.1.3.2), encoded by RSPO_c01993.
- H(+) + NADH(2-) + oxaloacetate ⇌ NAD(+) + (S)-malate in the intracellular. (S)-malate:NAD+ oxidoreductase (EC 1.1.1.299, 1.1.1.37, 1.1.1.38), encoded by RSPO_c01440.
- H(+) + NADH(2-) + 3-hydroxypyruvate ⇌ D-glycerate + NAD(+) in the intracellular. D-Glycerate:NAD+ 2-oxidoreductase (EC 1.1.1.26, 1.1.1.29, 1.1.1.79, 1.1.1.81), encoded by RSPO_c00176 or RSPO_c02907 or RSPO_c03146 or RSPO_m00570 or RSPO_m01323.
- H(+) + 3-hydroxypyruvate + NADPH ⇌ D-glycerate + NADP(+) in the intracellular. D-Glycerate:NADP+ 2-oxidoreductase (EC 1.1.1.79, 1.1.1.81, 1.1.1.92), encoded by RSPO_c00176 or RSPO_c02907 or RSPO_c03146 or RSPO_m00570 or RSPO_m01323.
- H(+) + NADH(2-) + 2-hydroxy-3-oxopropanoate ⇌ D-glycerate + NAD(+) in the intracellular. (R)-Glycerate:NAD+ oxidoreductase (EC 1.1.1.-, 1.1.1.60), encoded by RSPO_c00177.
- H(+) + 2-hydroxy-3-oxopropanoate + NADPH ⇌ D-glycerate + NADP(+) in the intracellular. (R)-Glycerate:NADP+ oxidoreductase (EC 1.1.1.60), encoded by RSPO_c00177.
- H(+) + NADPH + glyoxylate ⇌ glycolate + NADP(+) in the intracellular. glycolate:NADP+ oxidoreductase (EC 1.1.1.26, 1.1.1.79), encoded by RSPO_c03146 or RSPO_m01323 or RSPO_c00831 or RSPO_c00832 or RSPO_c00834.
- hydrogen peroxide + glyoxylate ⇌ glycolate + dioxygen in the intracellular. Glycolate:oxygen 2-oxidoreductase (EC 1.1.3.-, 1.1.3.15), encoded by RSPO_c00831 or RSPO_c00832 or RSPO_c00834 or RSPO_c03146 or RSPO_m01323.
- H2O + 2-phosphonatoglycolate(3-) ⇌ glycolate + phosphate in the intracellular. 2-Phosphoglycolate phosphohydrolase (EC 3.1.3.18), encoded by RSPO_c00628 or RSPO_c02325 or RSPO_c02461 or RSPO_m00320.
- H(+) + NADH(2-) + glyoxylate ⇌ glycolate + NAD(+) in the intracellular. Glycolate:NAD+ oxidoreductase (EC 1.1.1.26, 1.1.1.29, 1.1.1.79), encoded by RSPO_c00831 or RSPO_c00832 or RSPO_c00834 or RSPO_c03146 or RSPO_m01323.
- AH2 + glyoxylate ⇌ glycolate + an oxidized electron acceptor in the intracellular. glycolate:acceptor 2-oxidoreductase (EC 1.1.99.14), encoded by RSPO_c00831 or RSPO_c00832 or RSPO_c00834 or RSPO_c03146 or RSPO_m01323.
- formate + NAD(+) ⇌ NADH(2-) + CO(2) in the intracellular. Formate:NAD+ oxidoreductase (EC 1.2.1.2), encoded by RSPO_c01074 or RSPO_c01075 or RSPO_c01077.
- H(+) + 2 glyoxylate ⇌ CO(2) + 2-hydroxy-3-oxopropanoate in the intracellular. glyoxylate carboxy-lyase (dimerizing; tartronate-semialdehyde-forming) (EC 4.1.1.47), encoded by RSPO_c00179.
- 3-hydroxypyruvate ⇌ 2-hydroxy-3-oxopropanoate in the intracellular. hydroxypyruvate aldose-ketose-isomerase (EC 5.3.1.22), encoded by RSPO_c00178 or RSPO_c03344.
- glycine + (6S)-5,6,7,8-tetrahydrofolate + NAD(+) ⇌ NADH(2-) + CO(2) + NH4(+) + (6R)-5,10-methylenetetrahydrofolate in the intracellular. glycine synthase (EC 1.4.4.2, 1.8.1.4, 2.1.2.10), encoded by RSPO_c00161 or RSPO_c00162.
- (6R)-5,10-methylenetetrahydrofolate + H2O + glycine ⇌ L-serine + (6S)-5,6,7,8-tetrahydrofolate in the intracellular. 5,10-Methylenetetrahydrofolate:glycine hydroxymethyltransferase (EC 2.1.2.1), encoded by RSPO_c02635 or RSPO_c00162.
- L-serine + glyoxylate ⇌ glycine + 3-hydroxypyruvate in the intracellular. L-Serine:glyoxylate aminotransferase (EC 2.6.1.45), encoded by RSPO_c02635.
- H2O + 10-formyltetrahydrofolate(2-) ⇌ H(+) + formate + (6S)-5,6,7,8-tetrahydrofolate in the intracellular. 10-Formyltetrahydrofolate amidohydrolase (EC 3.5.1.10), encoded by RSPO_c01517.
- H(+) + L-kynurenine zwitterion + formate ⇌ N-formyl-L-kynurenine zwitterion + H2O in the intracellular. N-Formyl-L-kynurenine amidohydrolase (EC 3.5.1.9), encoded by RSPO_c02605.
- H(+) + NADH(2-) + 2-hydroxy-3-oxosuccinate(2-) ⇌ (2R,3S)-tartrate + NAD(+) in the intracellular. meso-tartrate:NAD+ oxidoreductase (EC 1.1.1.93, 1.3.1.7), encoded by RSPO_m00572 or RSPO_m01314 or RSPO_m01602.
- H(+) + NADH(2-) + 2-hydroxy-3-oxosuccinate(2-) ⇌ NAD(+) + L-tartrate in the intracellular. R06180 (EC 1.1.1.93), encoded by RSPO_m00572 or RSPO_m01314 or RSPO_m01602.
- H(+) + L-glutamine zwitterion + ADP + phosphate ⇌ NH4(+) + ATP + L-glutamate in the intracellular. L-Glutamate:ammonia ligase (ADP-forming) (EC 6.3.1.2), encoded by RSPO_c02104 or RSPO_m00865.
- 2 H2O + dioxygen ⇌ 2 hydrogen peroxide in the intracellular. hydrogen-peroxide:hydrogen-peroxide oxidoreductase (EC 1.11.1.21, 1.11.1.6), encoded by RSPO_m01570.
- 2 H(+) + 3-phospho-D-glycerate + 2-phosphonatoglycolate(3-) ⇌ D-ribulose 1,5-bisphosphate(4-) + dioxygen in the intracellular. D-Ribulose 1,5-bisphosphate oxygenase (EC 4.1.1.-, 4.1.1.39), encoded by RSPO_c01202 or RSPO_m00693.
- H(+) + acetoacetyl-CoA(4-) + NADPH ⇌ (R)-3-hydroxybutanoyl-CoA(4-) + NADP(+) in the intracellular. (R)-3-Hydroxybutanoyl-CoA:NADP+ oxidoreductase (EC 1.1.1.36), encoded by RSPO_c00926 or RSPO_c01714.
- pyruvate + glyoxylate ⇌ 4-hydroxy-2-oxoglutarate(2-) in the intracellular. 4-hydroxy-2-oxoglutarate glyoxylate-lyase (pyruvate-forming) (EC 4.1.1.3, 4.1.2.14, 4.1.3.16), encoded by RSPO_m00830.
- H2O + cis-aconitate(3-) ⇌ citrate in the intracellular. citrate hydro-lyase (cis-aconitate-forming) (EC 4.2.1.3, 4.2.1.4), encoded by RSPO_c01433 or RSPO_m00103 or RSPO_m00179.
- H2O + acetyl-CoA(4-) + oxaloacetate ⇌ H(+) + CoA + citrate in the intracellular. acetyl-CoA:oxaloacetate C-acetyltransferase (thioester-hydrolysing) (EC 2.3.3.1, 2.3.3.3, 4.1.3.7), encoded by RSPO_c01447 or RSPO_c01438.
- CoA + acetoacetyl-CoA(4-) ⇌ 2 acetyl-CoA(4-) in the intracellular. Acetyl-CoA:acetyl-CoA C-acetyltransferase (EC 2.3.1.16, 2.3.1.9), encoded by RSPO_c01713 or RSPO_c01719 or RSPO_c01797 or RSPO_c03130.
- succinyl-CoA(5-) ⇌ (R)-methylmalonyl-CoA(5-) in the intracellular. (R)-Methylmalonyl-CoA CoA-carbonylmutase (EC 5.4.99.2), encoded by RSPO_c03163.

Genes: RSPO_c01433, RSPO_m00103, RSPO_m00179, RSPO_c01447, RSPO_c01438, RSPO_c01440, RSPO_c01713, RSPO_c01719, RSPO_c01797, RSPO_c03130, RSPO_c02104, RSPO_m00865, RSPO_c02635, RSPO_c00162, RSPO_c00176, RSPO_c02907, RSPO_c03146, RSPO_m00570, RSPO_m01323, RSPO_c03163, RSPO_c02605, RSPO_c01993, RSPO_c00178, RSPO_c03344, RSPO_m00830, RSPO_c01997, RSPO_c01517, RSPO_c00831, RSPO_c00832, RSPO_c00834, RSPO_c01074, RSPO_c01075, RSPO_c01077, RSPO_c00177, RSPO_c00179, RSPO_m00572, RSPO_m01314, RSPO_m01602, RSPO_c00628, RSPO_c02325, RSPO_c02461, RSPO_m00320, RSPO_c00926, RSPO_c01714, RSPO_c00161, RSPO_m01570, RSPO_c01202, RSPO_m00693